Folate Metabolism in an organism or community that the file does not name
Subsystem of GCF_022845735.1 (pascalaldo/bigg_models_data), a genome-scale metabolic model of an organism or community that the file does not name. It holds 6 reactions and 5 genes.
The model file names no subsystems; reactions are grouped by the subsystem or pathway that their identifiers have in BiGG, VMH, KEGG or MetaCyc, so a group may be only a fragment of its pathway.

- Folate + NADPH + H+ → 7,8-Dihydrofolate + NADP+ in the cytosol. Folate reductase (EC 1.5.1.3), encoded by CLOINNGCF_022845735_12385. Rhea 31103, 31104; KEGG R02236; MetaNetX MNXR97400.
- ATP + Formate + 5,6,7,8-Tetrahydrofolate → 10-Formyltetrahydrofolate + ADP + Phosphate in the cytosol. Formate-tetrahydrofolate ligase (EC 6.3.4.3), encoded by CLOINNGCF_022845735_01655 or CLOINNGCF_022845735_23530. Rhea 20221, 20222; KEGG R00943; MetaNetX MNXR99672.
- H2O + 5,10-Methenyltetrahydrofolate ⇌ 10-Formyltetrahydrofolate + H+ in the cytosol. Methenyltetrahydrofolate cyclohydrolase (EC 1.5.1.15, 3.5.4.9), encoded by CLOINNGCF_022845735_01655 or CLOINNGCF_022845735_23530. Rhea 23700, 23701; KEGG R01655; MetaNetX MNXR101748.
- Glycolaldehyde + H2O + NAD+ → Glycolate + 2 H+ + NADH in the cytosol. Glycolaldehyde dehydrogenase (EC 1.2.1.21), encoded by CLOINNGCF_022845735_09205. Rhea 20001, 20002; KEGG R01333; MetaNetX MNXR100060.
- 5,10-Methylenetetrahydrofolate + NADP+ ⇌ 5,10-Methenyltetrahydrofolate + NADPH in the cytosol. Methylenetetrahydrofolate dehydrogenase (NADP) (EC 1.5.1.5), encoded by CLOINNGCF_022845735_01655. Rhea 22812, 22813; KEGG R01220; MetaNetX MNXR101749.
- 2 H+ + 5,10-Methylenetetrahydrofolate + NADPH → 5-Methyltetrahydrofolate + NADP+ in the cytosol. 5 10 methylenetetrahydrofolatereductase  NADPH (EC 1.5.1.20), encoded by CLOINNGCF_022845735_04735. Rhea 19817, 19818; KEGG R01224; MetaNetX MNXR101752.